Microbial metabolism in diverse environments - Corynebacterium sp. 22KM0430
KEGG pathway cork01120
Organism: Corynebacterium sp. 22KM0430
The steps and any description are KEGG's general ones. This genome's genes are matched to them by orthology.
Only part of this genome's gene assignments is listed here.
Class: Pathway map

[Pentose phosphate pathway, oxidative phase, glucose-6P => ribulose-5P (module M00006, partly present)]
1. beta-D-Glucose 6-phosphate <=> D-Glucono-1,5-lactone 6-phosphate. Reaction R02736 or R10907.
2. D-Glucono-1,5-lactone 6-phosphate <=> 6-Phospho-D-gluconate. Reaction R02035.
3. 6-Phospho-D-gluconate <=> D-Ribulose 5-phosphate. 6-Phospho-D-gluconate + NADP+ <=> D-Ribulose 5-phosphate + CO2 + NADPH + H+ (R01528, EC 1.1.1.44). Catalysed by 6-phosphogluconate dehydrogenase: gndA (OLX12_05435). Alternatively: 6-Phospho-D-gluconate + NAD+ <=> D-Ribulose 5-phosphate + CO2 + NADH + H+ (R10221, EC 1.1.1.343). Catalysed by 6-phosphogluconate dehydrogenase: gndA.

[Further reactions]
- D-Glyceraldehyde 3-phosphate <=> Glycerone phosphate (R01015, EC 5.3.1.1). Catalysed by triosephosphate isomerase (TIM): tpiA (OLX12_05950).
- Sulfate <=> Adenylyl sulfate. ATP + Sulfate <=> Diphosphate + Adenylyl sulfate (R00529, EC 2.7.7.4). Catalysed by sulfate adenylyltransferase subunit 2: cysD (OLX12_10490).
- Pyruvate <=> Phosphoenolpyruvate. ATP + Pyruvate <=> ADP + Phosphoenolpyruvate (R00200, EC 2.7.1.40). Catalysed by pyruvate kinase: pyk (OLX12_07290).
- Pyruvate <=> Acetyl-CoA. Pyruvate + CoA + NAD+ <=> Acetyl-CoA + CO2 + NADH + H+ (R00209, EC 1.2.1.104). Catalysed by dihydrolipoyl dehydrogenase: lpdA (OLX12_01150).
- 2-Oxoglutarate <=> Succinyl-CoA. 2-Oxoglutarate + CoA + NAD+ <=> Succinyl-CoA + CO2 + NADH + H+ (R08549, EC 1.2.1.105). Catalysed by dihydrolipoyl dehydrogenase: lpdA.
- L-Glutamate <=> L-Glutamyl-tRNA(Glu). tRNA(Glu) + L-Glutamate + ATP <=> L-Glutamyl-tRNA(Glu) + Diphosphate + AMP (R05578, EC 6.1.1.17). Catalysed by glutamyl-tRNA synthetase: gltX (OLX12_04960).
- Isocitrate <=> Glyoxylate. Isocitrate <=> Succinate + Glyoxylate (R00479, EC 4.1.3.1). Catalysed by isocitrate/methylisocitrate lyase: aceA (OLX12_04270).
- Urea <=> HCO3- + Ammonia. Urea + 2 H2O <=> HCO3- + 2 Ammonia (R13420, EC 3.5.1.5). Catalysed by urease subunit alpha: ureC (OLX12_01365).
- 2,3,4,5-Tetrahydrodipicolinate <=> (2S,4S)-4-Hydroxy-2,3,4,5-tetrahydrodipicolinate. 2,3,4,5-Tetrahydrodipicolinate + NAD+ + H2O <=> (2S,4S)-4-Hydroxy-2,3,4,5-tetrahydrodipicolinate + NADH + H+ (R04198, EC 1.17.1.8). Catalysed by 4-hydroxy-tetrahydrodipicolinate reductase: dapB (OLX12_06740).
- 2,3,4,5-Tetrahydrodipicolinate <=> (2S,4S)-4-Hydroxy-2,3,4,5-tetrahydrodipicolinate. 2,3,4,5-Tetrahydrodipicolinate + NADP+ + H2O <=> (2S,4S)-4-Hydroxy-2,3,4,5-tetrahydrodipicolinate + NADPH + H+ (R04199, EC 1.17.1.8). Catalysed by 4-hydroxy-tetrahydrodipicolinate reductase: dapB.
- 2,3,4,5-Tetrahydrodipicolinate <=> N-Succinyl-2-L-amino-6-oxoheptanedioate. Succinyl-CoA + 2,3,4,5-Tetrahydrodipicolinate + H2O <=> CoA + N-Succinyl-2-L-amino-6-oxoheptanedioate (R04365, EC 2.3.1.117). Catalysed by 2,3,4,5-tetrahydropyridine-2,6-dicarboxylate N-succinyltransferase: dapD (OLX12_04335).

[Other genes on the map]
- prpB (OLX12_02420): methylisocitrate lyase [K03417; EC 4.1.3.30]
